Valine, leucine and isoleucine degradation in Thermincola potens (strain JR)
Subsystem of Path2Models BMID000000141708, a genome-scale metabolic model of Thermincola potens (strain JR). It holds 8 reactions and 14 genes.
The model assigns no subsystems; reactions are grouped by the KEGG pathway of their KEGG reaction, so a group may be only a fragment of its pathway. Arrows are two-way because the pipeline did not curate directions.

1. L-Isoleucine:oxygen oxidoreductase (deaminating), EC 1.4.3.2
   H2O + L-isoleucine zwitterion + dioxygen <=> NH4(+) + hydrogen peroxide + (S)-3-methyl-2-oxovalerate  (intracellular)
   Genes: TherJR_0358

2. L-Isoleucine:2-oxoglutarate aminotransferase, EC 2.6.1.42, 2.6.1.67
   2-oxoglutarate + L-isoleucine zwitterion <=> (S)-3-methyl-2-oxovalerate + L-glutamate  (intracellular)
   Genes: TherJR_0358 or MetaCyc_GHIM_383_MONOMER or MetaCyc_GHIM_3035_MONOMER

3. L-Valine:2-oxoglutarate aminotransferase, EC 2.6.1.42, 2.6.1.6
   3-methyl-2-oxobutanoate + L-glutamate <=> L-valine zwitterion + 2-oxoglutarate  (intracellular)
   Genes: TherJR_0358 or MetaCyc_GHIM_383_MONOMER or MetaCyc_GHIM_3035_MONOMER

4. L-Leucine:2-oxoglutarate aminotransferase, EC 2.6.1.42, 2.6.1.6, 2.6.1.67
   4-methyl-2-oxopentanoate + L-glutamate <=> L-leucine zwitterion + 2-oxoglutarate  (intracellular)
   Genes: TherJR_0358 or MetaCyc_GHIM_383_MONOMER or MetaCyc_GHIM_3035_MONOMER

5. L-leucine:NAD+ oxidoreductase (deaminating), EC 1.4.1.9
   H(+) + NADH(2-) + NH4(+) + 4-methyl-2-oxopentanoate <=> L-leucine zwitterion + H2O + NAD(+)  (intracellular)
   Genes: TherJR_0358

6. L-Valine:NAD+ oxidoreductase(deaminating), EC 1.4.1.23, 1.4.1.9
   H(+) + NADH(2-) + NH4(+) + 3-methyl-2-oxobutanoate <=> L-valine zwitterion + H2O + NAD(+)  (intracellular)
   Genes: TherJR_0358

7. enzyme N6-(dihydrolipoyl)lysine:NAD+ oxidoreductase, EC 1.8.1.4
   H(+) + NADH(2-) + Enzyme N6-(lipoyl)lysine <=> dihydrolipoylprotein + NAD(+)  (intracellular)
   Genes: TherJR_0076 or TherJR_0077 or TherJR_0078 or TherJR_0079 or TherJR_1676 or TherJR_1677 or TherJR_1678 or TherJR_1679

8. 3-methyl-2-oxobutanoate:ferredoxin oxidoreductase (decarboxylating;CoA-2-methylpropanoylating), EC 1.2.7.7
   H(+) + CO(2) + reduced ferredoxin + isobutyryl-CoA <=> CoA + oxidized ferredoxin + 3-methyl-2-oxobutanoate  (intracellular)
   Genes: MetaCyc_GHIM_87_MONOMER or MetaCyc_GHIM_1717_MONOMER or MetaCyc_GHIM_2462_MONOMER